Tryptophan metabolism in Alistipes shahii WAL 8301
Subsystem of AGORA2 Alistipes shahii WAL 8301, a genome-scale metabolic model of Alistipes shahii WAL 8301, version 2.01. It holds 3 reactions and 3 genes.

1. tryptophan synthase (indoleglycerol phosphate), EC 4.2.1.20
   C-(3-Indolyl)-glycerol 3-phosphate + L-serine => Glyceraldehyde 3-phosphate + H2O + L-tryptophan  (cytosol)
   Genes: 717959.3.2130_12.peg

2. Tryptophanase (L-tryptophan) irreversible
   H2O + L-tryptophan => Indole + Ammonium + Pyruvate  (cytosol)
   Genes: g.3099.peg.3144

3. tryptophan transaminase, EC 2.6.1.27
   2-Oxoglutarate + L-tryptophan <=> L-glutamate + Indolepyruvate  (cytosol)
   Genes: 717959.3.peg.1789